Organism: Homo sapiens
Category: Metabolic

Description
A triglyceride (TG, triacylglycerol, TAG, or triacylglyceride) is an ester derived from glycerol and three fatty acids. Triglycerides are the main constituents of body fat in humans and other animals, as well as vegetable fat. They are also present in the blood to enable the bidirectional transference of adipose fat and blood glucose from the liver, and are a major component of human skin oils. (Wikipedia) De novo biosynthesis of triglycerides is also known as the phosphatidic acid pathway, and it is mainly associated with the liver and adipose tissue. All membrane-localized enzymes are coloured dark green in the image. First, dihydroxyacetone phosphate (or glycerone phosphate) from glycolysis is used by the cytosolic enzyme glycerol-3-phosphate dehydrogenase [NAD(+)] to synthesize sn-glycerol 3-phosphate. Second, the mitochondrial outer membrane enzyme glycerol-3-phosphate acyltransferase esterifies an acyl-group to the sn-1 position of sn-glycerol 3-phosphate to form 1-acyl-sn-glycerol 3-phosphate (lysophosphatidic acid or LPA). The next three steps are localized to the endoplasmic reticulum membrane. The enzyme 1-acyl-sn-glycerol-3-phosphate acyltransferase converts LPA into phosphatidic acid (1,2-diacyl-sn-glycerol 3-phosphate) by esterifying an acyl-group to the sn-2 position of the glycerol backbone. Next, magnesium-dependent phosphatidate phosphatase catalyzes the conversion of phosphatidic acid into diacylglycerol. Last, the enzyme diacylglycerol O-acyltransferase synthesizes triacylglycerol from diacylglycerol and a fatty acyl-CoA.

Proteins
Glycerol-3-phosphate acyltransferase 1, mitochondrial (GPAM, Q9HCL2); Glycerol-3-phosphate dehydrogenase [NAD(+)], cytoplasmic (GPD1, P21695); 1-acyl-sn-glycerol-3-phosphate acyltransferase alpha (AGPAT1, Q99943); Diacylglycerol O-acyltransferase 1 (DGAT1, O75907); Phosphatidate phosphatase LPIN1 (LPIN1, Q14693)

Metabolites
Anteisopentacosanoyl-CoA; Coenzyme A; DG(a-25:0/i-12:0/0:0); Dihydroxyacetone phosphate; Glycerol 3-phosphate; Hydrogen Ion; Isododecanoyl-CoA; LPA(a-25:0/0:0); NAD; NADH; Nonadecanoyl-CoA; PA(a-25:0/i-12:0); Phosphate; TG(a-25:0/i-12:0/19:0); Water

Reactions and transport
1. NADH + Dihydroxyacetone phosphate + Hydrogen Ion => NAD + Glycerol 3-phosphate; catalysed by Glycerol-3-phosphate dehydrogenase [NAD(+)], cytoplasmic (GPD1)
2. Anteisopentacosanoyl-CoA + Glycerol 3-phosphate => Coenzyme A + LPA(a-25:0/0:0); catalysed by Glycerol-3-phosphate acyltransferase 1, mitochondrial (GPAM)
3. LPA(a-25:0/0:0) + Isododecanoyl-CoA => Coenzyme A + PA(a-25:0/i-12:0); catalysed by 1-acyl-sn-glycerol-3-phosphate acyltransferase alpha (AGPAT1)
4. Water + PA(a-25:0/i-12:0) => DG(a-25:0/i-12:0/0:0) + Phosphate; catalysed by Phosphatidate phosphatase LPIN1 (LPIN1)
5. DG(a-25:0/i-12:0/0:0) + Nonadecanoyl-CoA => Coenzyme A + TG(a-25:0/i-12:0/19:0); catalysed by Diacylglycerol O-acyltransferase 1 (DGAT1)

Linked pathways
Glycolysis via Dihydroxyacetone phosphate

References
PMID 18238778, PMID 21873652, PMID 16214399, PMID 8944226, PMID 24549054, PMID 7772607, PMID 14702039, PMID 17974005

Pathway: De Novo Triacylglycerol Biosynthesis TG(a-25:0/i-12:0/19:0) (SMP0039266, PW040170)